Fatty acid synthesis in Escherichia coli EC1850
Subsystem of AGORA2 Escherichia coli EC1850, a genome-scale metabolic model of Escherichia coli EC1850, version 2.01. It holds 132 reactions and 13 genes.

1. 10-methyl-trans-undec-2-enoyl-ACPNAD+ oxidoreductase (A-specific) (EAR10M11x), EC 1.3.1.9
   10-methyl-trans-undec-2-enoyl-ACP + H+ + NADH -> 10-methyl-undecanoyl-ACP + NAD+  (cytosol)
   Genes: BB97_RS16320

2. 10-methyl-undecanoyl-ACPmalonyl-[acyl-carrier-protein] C-acyltransferase (decarboxylating) (3OAS10M11), EC 2.3.1.41
   10-methyl-undecanoyl-ACP + H+ + Malonyl-[acyl-carrier protein] -> 12-methyl-3-oxo-tridecanoyl-ACP + acyl carrier protein + CO2  (cytosol)
   Genes: BB97_RS18135 and (BB97_RS18115 or BB97_RS18910)

3. 12-methyl-3-oxo-tridecanoyl-ACPNADP+ oxidoreductase (3OAR12M13), EC 1.1.1.100
   12-methyl-3-oxo-tridecanoyl-ACP + H+ + NADPH <-> 12-methyl-3-hydroxy-tridecanoyl-ACP + NADP+  (cytosol)
   Genes: BB97_RS18125 or BB97_RS18930

4. Fatty-acyl-ACP synthase (n-C14:0ACP), reversed (FAS140ACPrev)
   acyl carrier protein + CO2 + H2O + Myristoyl-ACP (n-C14:0ACP) + 2 NADP+ -> Dodecanoyl-ACP (n-C12:0ACP) + 3 H+ + Malonyl-[acyl-carrier protein] + 2 NADPH  (cytosol)

5. 3-oxoacyl-[acyl-carrier-protein] synthase (n-C14:0) (3OAS140), EC 2.3.1.41
   Dodecanoyl-ACP (n-C12:0ACP) + H+ + Malonyl-[acyl-carrier protein] -> 3-Oxotetradecanoyl-[acyl-carrier protein] + acyl carrier protein + CO2  (cytosol)
   Genes: ((BB97_RS18115 or BB97_RS18910) and BB97_RS18135) or BB97_RS10345

6. 3-oxoacyl-[acyl-carrier-protein] reductase (n-C14:0) (3OAR140), EC 1.1.1.100
   3-Oxotetradecanoyl-[acyl-carrier protein] + H+ + NADPH <-> (R)-3-Hydroxytetradecanoyl-[acyl-carrier protein] + NADP+  (cytosol)
   Genes: BB97_RS18930 or BB97_RS18125

7. 3-hydroxyacyl-[acyl-carrier-protein] dehydratase (n-C14:0) (3HAD140), EC 4.2.1.59
   (R)-3-Hydroxytetradecanoyl-[acyl-carrier protein] -> H2O + trans-Tetradec-2-enoyl-[acyl-carrier protein]  (cytosol)

8. enoyl-[acyl-carrier-protein] reductase (NADH) (n-C14:0) (EAR140x), EC 1.3.1.9
   H+ + NADH + trans-Tetradec-2-enoyl-[acyl-carrier protein] -> Myristoyl-ACP (n-C14:0ACP) + NAD+  (cytosol)
   Genes: BB97_RS16320

9. 3-oxoacyl-[acyl-carrier-protein] synthase (n-C16:0) (3OAS160), EC 2.3.1.41
   H+ + Malonyl-[acyl-carrier protein] + Myristoyl-ACP (n-C14:0ACP) -> 3-Oxohexadecanoyl-[acyl-carrier protein] + acyl carrier protein + CO2  (cytosol)
   Genes: (BB97_RS18135 and (BB97_RS18910 or BB97_RS18115)) or BB97_RS10345

10. 3-oxoacyl-[acyl-carrier-protein] reductase (n-C16:0) (3OAR160), EC 1.1.1.100
   3-Oxohexadecanoyl-[acyl-carrier protein] + H+ + NADPH <-> R-3-hydroxypalmitoyl-[acyl-carrier protein] + NADP+  (cytosol)
   Genes: BB97_RS18930 or BB97_RS18125

11. 3-hydroxyacyl-[acyl-carrier-protein] dehydratase (n-C16:0) (3HAD160), EC 4.2.1.59
   R-3-hydroxypalmitoyl-[acyl-carrier protein] -> H2O + trans-Hexadec-2-enoyl-[acyl-carrier protein]  (cytosol)

12. enoyl-[acyl-carrier-protein] reductase (NADH) (n-C16:0) (EAR160x), EC 1.3.1.9
   H+ + NADH + trans-Hexadec-2-enoyl-[acyl-carrier protein] -> NAD+ + Palmitoyl-ACP (n-C16:0ACP)  (cytosol)
   Genes: BB97_RS16320

13. 3-oxoacyl-[acyl-carrier-protein] synthase (n-C18:0) (3OAS180), EC 2.3.1.41
   H+ + Malonyl-[acyl-carrier protein] + Palmitoyl-ACP (n-C16:0ACP) -> 3-Oxooctadecanoyl-[acyl-carrier protein] + acyl carrier protein + CO2  (cytosol)
   Genes: BB97_RS18135 and (BB97_RS18910 or BB97_RS18115)

14. 3-oxoacyl-[acyl-carrier-protein] reductase (n-C18:0) (3OAR180), EC 1.1.1.100
   3-Oxooctadecanoyl-[acyl-carrier protein] + H+ + NADPH <-> (R)-3-Hydroxyoctadecanoyl-[acyl-carrier protein] + NADP+  (cytosol)
   Genes: BB97_RS18125 or BB97_RS18930

15. 3-hydroxyacyl-[acyl-carrier-protein] dehydratase (n-C18:0) (3HAD180), EC 4.2.1.59
   (R)-3-Hydroxyoctadecanoyl-[acyl-carrier protein] -> H2O + trans-octadec-2-enoyl-[acyl-carrier protein]  (cytosol)

16. enoyl-[acyl-carrier-protein] reductase (NADH) (n-C18:0) (EAR180x), EC 1.3.1.9
   H+ + NADH + trans-octadec-2-enoyl-[acyl-carrier protein] -> NAD+ + Octadecanoyl-ACP (n-C18:0ACP)  (cytosol)
   Genes: BB97_RS16320

17. 3-oxoacyl-[acyl-carrier-protein] synthase (n-C10:0) (3OAS100), EC 2.3.1.41
   H+ + Malonyl-[acyl-carrier protein] + Octanoyl-ACP (n-C8:0ACP) -> 3-Oxodecanoyl-[acyl-carrier protein] + acyl carrier protein + CO2  (cytosol)
   Genes: (BB97_RS18135 and (BB97_RS18115 or BB97_RS18910)) or BB97_RS10345

18. 3-oxoacyl-[acyl-carrier-protein] reductase (n-C10:0) (3OAR100), EC 1.1.1.100
   3-Oxodecanoyl-[acyl-carrier protein] + H+ + NADPH <-> (R)-3-Hydroxydecanoyl-[acyl-carrier protein] + NADP+  (cytosol)
   Genes: BB97_RS18930 or BB97_RS18125

19. 3-hydroxyacyl-[acyl-carrier-protein] dehydratase (n-C10:0) (3HAD100), EC 4.2.1.59
   (R)-3-Hydroxydecanoyl-[acyl-carrier protein] -> H2O + trans-Dec-2-enoyl-[acyl-carrier protein]  (cytosol)

20. enoyl-[acyl-carrier-protein] reductase (NADH) (n-C10:0) (EAR100x), EC 1.3.1.9
   H+ + NADH + trans-Dec-2-enoyl-[acyl-carrier protein] -> Decanoyl-ACP (n-C10:0ACP) + NAD+  (cytosol)
   Genes: BB97_RS16320

21. 3-oxoacyl-[acyl-carrier-protein] synthase (n-C12:0) (3OAS120), EC 2.3.1.41
   Decanoyl-ACP (n-C10:0ACP) + H+ + Malonyl-[acyl-carrier protein] -> 3-Oxododecanoyl-[acyl-carrier protein] + acyl carrier protein + CO2  (cytosol)
   Genes: (BB97_RS18135 and (BB97_RS18115 or BB97_RS18910)) or BB97_RS10345

22. 3-oxoacyl-[acyl-carrier-protein] reductase (n-C12:0) (3OAR120), EC 1.1.1.100
   3-Oxododecanoyl-[acyl-carrier protein] + H+ + NADPH <-> (R)-3-Hydroxydodecanoyl-[acyl-carrier protein] + NADP+  (cytosol)
   Genes: BB97_RS18930 or BB97_RS18125

23. 3-hydroxyacyl-[acyl-carrier-protein] dehydratase (n-C12:0) (3HAD120), EC 4.2.1.59
   (R)-3-Hydroxydodecanoyl-[acyl-carrier protein] -> H2O + trans-Dodec-2-enoyl-[acyl-carrier protein]  (cytosol)

24. enoyl-[acyl-carrier-protein] reductase (NADH) (n-C12:0) (EAR120x), EC 1.3.1.9
   H+ + NADH + trans-Dodec-2-enoyl-[acyl-carrier protein] -> Dodecanoyl-ACP (n-C12:0ACP) + NAD+  (cytosol)
   Genes: BB97_RS16320

25. 10-methyl-dodecanoyl-ACPmalonyl-[acyl-carrier-protein] C-acyltransferase (decarboxylating) (3OAS10M12), EC 2.3.1.41
   10-methyl-dodecanoyl-ACP + H+ + Malonyl-[acyl-carrier protein] -> 12-methyl-3-oxo-tetra-decanoyl-ACP + acyl carrier protein + CO2  (cytosol)
   Genes: BB97_RS18135 and (BB97_RS18115 or BB97_RS18910)

26. 12-methyl-3-oxo-tetra-decanoyl-ACPNADP+ oxidoreductase (3OAR12M14), EC 1.1.1.100
   12-methyl-3-oxo-tetra-decanoyl-ACP + H+ + NADPH <-> 12-methyl-3-hydroxy-tetra-decanoyl-ACP + NADP+  (cytosol)
   Genes: BB97_RS18930 or BB97_RS18125

27. 12-methyl-3-hydroxy-tetra-decanoyl-ACP hydro-lyase (3HAD12M14), EC 4.2.1.59
   12-methyl-3-hydroxy-tetra-decanoyl-ACP -> 12-methyl-trans-tetra-dec-2-enoyl-ACP + H2O  (cytosol)

28. 12-methyl-trans-tetra-dec-2-enoyl-ACPNAD+ oxidoreductase (A-specific) (EAR12M14x), EC 1.3.1.9
   12-methyl-trans-tetra-dec-2-enoyl-ACP + H+ + NADH -> 12-methyl-tetra-decanoyl-ACP + NAD+  (cytosol)
   Genes: BB97_RS16320

29. 12-methyl-tetra-decanoyl-ACPmalonyl-[acyl-carrier-protein] C-acyltransferase (decarboxylating) (3OAS12M14), EC 2.3.1.41
   12-methyl-tetra-decanoyl-ACP + H+ + Malonyl-[acyl-carrier protein] -> 14-methyl-3-oxo-hexa-decanoyl-ACP + acyl carrier protein + CO2  (cytosol)
   Genes: (BB97_RS18115 or BB97_RS18910) and BB97_RS18135

30. 14-methyl-3-oxo-hexa-decanoyl-ACPNADP+ oxidoreductase (3OAR14M16), EC 1.1.1.100
   14-methyl-3-oxo-hexa-decanoyl-ACP + H+ + NADPH <-> 14-methyl-3-hydroxy-hexa-decanoyl-ACP + NADP+  (cytosol)
   Genes: BB97_RS18125 or BB97_RS18930

31. 14-methyl-3-hydroxy-hexa-decanoyl-ACP hydro-lyase (3HAD14M16), EC 4.2.1.59
   14-methyl-3-hydroxy-hexa-decanoyl-ACP -> 14-methyl-trans-hexa-dec-2-enoyl-ACP + H2O  (cytosol)

32. 14-methyl-trans-hexa-dec-2-enoyl-ACPNAD+ oxidoreductase (A-specific) (EAR14M16x), EC 1.3.1.9
   14-methyl-trans-hexa-dec-2-enoyl-ACP + H+ + NADH -> 14-methyl-hexa-decanoyl-ACP + NAD+  (cytosol)
   Genes: BB97_RS16320

33. 11-methyl-dodecanoyl-ACPmalonyl-[acyl-carrier-protein] C-acyltransferase (decarboxylating) (3OAS11M12), EC 2.3.1.41
   11-methyl-dodecanoyl-ACP + H+ + Malonyl-[acyl-carrier protein] -> 13-methyl-3-oxo-tetra-decanoyl-ACP + acyl carrier protein + CO2  (cytosol)
   Genes: (BB97_RS18910 or BB97_RS18115) and BB97_RS18135

34. 13-methyl-3-oxo-tetra-decanoyl-ACPNADP+ oxidoreductase (3OAR13M14), EC 1.1.1.100
   13-methyl-3-oxo-tetra-decanoyl-ACP + H+ + NADPH <-> 13-methyl-3-hydroxy-tetra-decanoyl-ACP + NADP+  (cytosol)
   Genes: BB97_RS18930 or BB97_RS18125

35. 13-methyl-3-hydroxy-tetra-decanoyl-ACP hydro-lyase (3HAD13M14), EC 4.2.1.59
   13-methyl-3-hydroxy-tetra-decanoyl-ACP -> 13-methyl-trans-tetra-dec-2-enoyl-ACP + H2O  (cytosol)

36. 13-methyl-trans-tetra-dec-2-enoyl-ACPNAD+ oxidoreductase (A-specific) (EAR13M14x), EC 1.3.1.9
   13-methyl-trans-tetra-dec-2-enoyl-ACP + H+ + NADH -> 13-methyl-tetra-decanoyl-ACP + NAD+  (cytosol)
   Genes: BB97_RS16320

37. 13-methyl-tetra-decanoyl-ACPmalonyl-[acyl-carrier-protein] C-acyltransferase (decarboxylating) (3OAS13M14), EC 2.3.1.41
   13-methyl-tetra-decanoyl-ACP + H+ + Malonyl-[acyl-carrier protein] -> 15-methyl-3-oxo-hexa-decanoyl-ACP + acyl carrier protein + CO2  (cytosol)
   Genes: (BB97_RS18910 or BB97_RS18115) and BB97_RS18135

38. 15-methyl-3-oxo-hexa-decanoyl-ACPNADP+ oxidoreductase (3OAR15M16), EC 1.1.1.100
   15-methyl-3-oxo-hexa-decanoyl-ACP + H+ + NADPH <-> 15-methyl-3-hydroxy-hexa-decanoyl-ACP + NADP+  (cytosol)
   Genes: BB97_RS18930 or BB97_RS18125

39. 15-methyl-3-hydroxy-hexa-decanoyl-ACP hydro-lyase (3HAD15M16), EC 4.2.1.59
   15-methyl-3-hydroxy-hexa-decanoyl-ACP -> 15-methyl-trans-hexa-dec-2-enoyl-ACP + H2O  (cytosol)

40. 15-methyl-trans-hexa-dec-2-enoyl-ACPNAD+ oxidoreductase (A-specific) (EAR15M16x), EC 1.3.1.9
   15-methyl-trans-hexa-dec-2-enoyl-ACP + H+ + NADH -> 15-methyl-hexa-decanoyl-ACP + NAD+  (cytosol)
   Genes: BB97_RS16320

41. 12-methyl-tridecanoyl-ACPmalonyl-[acyl-carrier-protein] C-acyltransferase (decarboxylating) (3OAS12M13), EC 2.3.1.41
   12-methyl-tridecanoyl-ACP + H+ + Malonyl-[acyl-carrier protein] -> 14-methyl-3-oxo-pentadecanoyl-ACP + acyl carrier protein + CO2  (cytosol)
   Genes: BB97_RS18135 and (BB97_RS18115 or BB97_RS18910)

42. 14-methyl-3-oxo-pentadecanoyl-ACPNADP+ oxidoreductase (3OAR14M15), EC 1.1.1.100
   14-methyl-3-oxo-pentadecanoyl-ACP + H+ + NADPH <-> 14-methyl-3-hydroxy-pentadecanoyl-ACP + NADP+  (cytosol)
   Genes: BB97_RS18125 or BB97_RS18930

43. 2-methylpropionyl-ACPmalonyl-[acyl-carrier-protein] C-acyltransferase (decarboxylating) (3OAS2M3), EC 2.3.1.41
   2-methylpropionyl-ACP,isobutyryl-ACP + H+ + Malonyl-[acyl-carrier protein] -> 4-methyl-3-oxo-pentanoyl-ACP + acyl carrier protein + CO2  (cytosol)
   Genes: (BB97_RS18115 or BB97_RS18910) and BB97_RS18135

44. 4-methyl-3-oxo-pentanoyl-ACPNADP+ oxidoreductase (3OAR4M5), EC 1.1.1.100
   4-methyl-3-oxo-pentanoyl-ACP + H+ + NADPH <-> 4-methyl-3-hydroxy-pentanoyl-ACP + NADP+  (cytosol)
   Genes: BB97_RS18125 or BB97_RS18930

45. 3-methylbutanoyl-ACPmalonyl-[acyl-carrier-protein] C-acyltransferase (decarboxylating) (3OAS3M4), EC 2.3.1.41
   3-methylbutanoyl-ACP,isovaleryl-ACP + H+ + Malonyl-[acyl-carrier protein] -> 5-methyl-3-oxo-hexanoyl-ACP + acyl carrier protein + CO2  (cytosol)
   Genes: (BB97_RS18115 or BB97_RS18910) and BB97_RS18135

46. 5-methyl-3-oxo-hexanoyl-ACPNADP+ oxidoreductase (3OAR5M6), EC 1.1.1.100
   5-methyl-3-oxo-hexanoyl-ACP + H+ + NADPH <-> 5-methyl-3-hydroxy-hexanoyl-ACP + NADP+  (cytosol)
   Genes: BB97_RS18125 or BB97_RS18930

47. 5-methyl-3-hydroxy-hexanoyl-ACP hydro-lyase (3HAD5M6), EC 4.2.1.59
   5-methyl-3-hydroxy-hexanoyl-ACP -> 5-methyl-trans-hex-2-enoyl-ACP + H2O  (cytosol)

48. 5-methyl-trans-hex-2-enoyl-ACPNAD+ oxidoreductase (A-specific) (EAR5M6x), EC 1.3.1.9
   5-methyl-trans-hex-2-enoyl-ACP + H+ + NADH -> 5-methyl-hexanoyl-ACP + NAD+  (cytosol)
   Genes: BB97_RS16320

49. 5-methyl-hexanoyl-ACPmalonyl-[acyl-carrier-protein] C-acyltransferase (decarboxylating) (3OAS5M6), EC 2.3.1.41
   5-methyl-hexanoyl-ACP + H+ + Malonyl-[acyl-carrier protein] -> 7-methyl-3-oxo-octanoyl-ACP + acyl carrier protein + CO2  (cytosol)
   Genes: BB97_RS18135 and (BB97_RS18115 or BB97_RS18910)

50. 7-methyl-3-oxo-octanoyl-ACPNADP+ oxidoreductase (3OAR7M8), EC 1.1.1.100
   7-methyl-3-oxo-octanoyl-ACP + H+ + NADPH <-> 7-methyl-3-hydroxy-octanoyl-ACP + NADP+  (cytosol)
   Genes: BB97_RS18930 or BB97_RS18125

51. 7-methyl-3-hydroxy-octanoyl-ACP hydro-lyase (3HAD7M8), EC 4.2.1.59
   7-methyl-3-hydroxy-octanoyl-ACP -> 7-methyl-trans-oct-2-enoyl-ACP + H2O  (cytosol)

52. 7-methyl-trans-oct-2-enoyl-ACPNAD+ oxidoreductase (A-specific) (EAR7M8x), EC 1.3.1.9
   7-methyl-trans-oct-2-enoyl-ACP + H+ + NADH -> 7-methyl-octanoyl-ACP + NAD+  (cytosol)
   Genes: BB97_RS16320

53. 7-methyl-octanoyl-ACPmalonyl-[acyl-carrier-protein] C-acyltransferase (decarboxylating) (3OAS7M8), EC 2.3.1.41
   7-methyl-octanoyl-ACP + H+ + Malonyl-[acyl-carrier protein] -> 9-methyl-3-oxo-decanoyl-ACP + acyl carrier protein + CO2  (cytosol)
   Genes: BB97_RS18135 and (BB97_RS18115 or BB97_RS18910)

54. 9-methyl-3-oxo-decanoyl-ACPNADP+ oxidoreductase (3OAR9M10), EC 1.1.1.100
   9-methyl-3-oxo-decanoyl-ACP + H+ + NADPH <-> 9-methyl-3-hydroxy-decanoyl-ACP + NADP+  (cytosol)
   Genes: BB97_RS18930 or BB97_RS18125

55. 9-methyl-3-hydroxy-decanoyl-ACP hydro-lyase (3HAD9M10), EC 4.2.1.59
   9-methyl-3-hydroxy-decanoyl-ACP -> 9-methyl-trans-dec-2-enoyl-ACP + H2O  (cytosol)

56. 9-methyl-trans-dec-2-enoyl-ACPNAD+ oxidoreductase (A-specific) (EAR9M10x), EC 1.3.1.9
   9-methyl-trans-dec-2-enoyl-ACP + H+ + NADH -> 9-methyl-decanoyl-ACP + NAD+  (cytosol)
   Genes: BB97_RS16320

57. 9-methyl-decanoyl-ACPmalonyl-[acyl-carrier-protein] C-acyltransferase (decarboxylating) (3OAS9M10), EC 2.3.1.41
   9-methyl-decanoyl-ACP + H+ + Malonyl-[acyl-carrier protein] -> 11-methyl-3-oxo-dodecanoyl-ACP + acyl carrier protein + CO2  (cytosol)
   Genes: BB97_RS18135 and (BB97_RS18910 or BB97_RS18115)

58. 11-methyl-3-oxo-dodecanoyl-ACPNADP+ oxidoreductase (3OAR11M12), EC 1.1.1.100
   11-methyl-3-oxo-dodecanoyl-ACP + H+ + NADPH <-> 11-methyl-3-hydroxy-dodecanoyl-ACP + NADP+  (cytosol)
   Genes: BB97_RS18930 or BB97_RS18125

59. 11-methyl-3-hydroxy-dodecanoyl-ACP hydro-lyase (3HAD11M12), EC 4.2.1.59
   11-methyl-3-hydroxy-dodecanoyl-ACP -> 11-methyl-trans-dodec-2-enoyl-ACP + H2O  (cytosol)

60. 11-methyl-trans-dodec-2-enoyl-ACPNAD+ oxidoreductase (A-specific) (EAR11M12x), EC 1.3.1.9
   11-methyl-trans-dodec-2-enoyl-ACP + H+ + NADH -> 11-methyl-dodecanoyl-ACP + NAD+  (cytosol)
   Genes: BB97_RS16320

61. 4-methyl-3-oxo-hexanoyl-ACPmalonyl-[acyl-carrier-protein] C-acyltransferase (decarboxylating) (3OAS4M3O6), EC 2.3.1.41
   2-methylbutanoyl-ACP,2-methylbutyryl-ACP + H+ + Malonyl-[acyl-carrier protein] -> 4-methyl-3-oxo-hexanoyl-ACP + acyl carrier protein + CO2  (cytosol)
   Genes: (BB97_RS18115 or BB97_RS18910) and BB97_RS18135

62. 4-methyl-3-oxo-hexanoyl-ACPNADP+ oxidoreductase (3OAR4M6), EC 1.1.1.100
   4-methyl-3-oxo-hexanoyl-ACP + H+ + NADPH <-> 4-methyl-3-hydroxy-hexanoyl-ACP + NADP+  (cytosol)
   Genes: BB97_RS18930 or BB97_RS18125

63. 4-methyl-3-hydroxy-hexanoyl-ACP hydro-lyase (3HAD4M6), EC 4.2.1.59
   4-methyl-3-hydroxy-hexanoyl-ACP -> 4-methyl-trans-hex-2-enoyl-ACP + H2O  (cytosol)

64. 4-methyl-trans-hex-2-enoyl-ACPNAD+ oxidoreductase (A-specific) (EAR4M6x), EC 1.3.1.9
   4-methyl-trans-hex-2-enoyl-ACP + H+ + NADH -> 4-methyl-hexanoyl-ACP + NAD+  (cytosol)
   Genes: BB97_RS16320

65. 4-methyl-hexanoyl-ACPmalonyl-[acyl-carrier-protein] C-acyltransferase (decarboxylating) (3OAS4M6), EC 2.3.1.41
   4-methyl-hexanoyl-ACP + H+ + Malonyl-[acyl-carrier protein] -> 6-methyl-3-oxo-octanoyl-ACP + acyl carrier protein + CO2  (cytosol)
   Genes: BB97_RS18135 and (BB97_RS18910 or BB97_RS18115)

66. 6-methyl-3-oxo-octanoyl-ACPNADP+ oxidoreductase (3OAR6M8), EC 1.1.1.100
   6-methyl-3-oxo-octanoyl-ACP + H+ + NADPH <-> 6-methyl-3-hydroxy-octanoyl-ACP + NADP+  (cytosol)
   Genes: BB97_RS18930 or BB97_RS18125

67. 6-methyl-3-hydroxy-octanoyl-ACP hydro-lyase (3HAD6M8), EC 4.2.1.59
   6-methyl-3-hydroxy-octanoyl-ACP -> 6-methyl-trans-oct-2-enoyl-ACP + H2O  (cytosol)

68. 6-methyl-trans-oct-2-enoyl-ACPNAD+ oxidoreductase (A-specific) (EAR6M8x), EC 1.3.1.9
   6-methyl-trans-oct-2-enoyl-ACP + H+ + NADH -> 6-methyl-octanoyl-ACP + NAD+  (cytosol)
   Genes: BB97_RS16320

69. 6-methyl-octanoyl-ACPmalonyl-[acyl-carrier-protein] C-acyltransferase (decarboxylating) (3OAS6M8), EC 2.3.1.41
   6-methyl-octanoyl-ACP + H+ + Malonyl-[acyl-carrier protein] -> 8-methyl-3-oxo-decanoyl-ACP + acyl carrier protein + CO2  (cytosol)
   Genes: (BB97_RS18115 or BB97_RS18910) and BB97_RS18135

70. 8-methyl-3-oxo-decanoyl-ACPNADP+ oxidoreductase (3OAR8M10), EC 1.1.1.100
   8-methyl-3-oxo-decanoyl-ACP + H+ + NADPH <-> 8-methyl-3-hydroxy-decanoyl-ACP + NADP+  (cytosol)
   Genes: BB97_RS18125 or BB97_RS18930

71. 8-methyl-3-hydroxy-decanoyl-ACP hydro-lyase (3HAD8M10), EC 4.2.1.59
   8-methyl-3-hydroxy-decanoyl-ACP -> 8-methyl-trans-dec-2-enoyl-ACP + H2O  (cytosol)

72. 8-methyl-trans-dec-2-enoyl-ACPNAD+ oxidoreductase (A-specific) (EAR8M10x), EC 1.3.1.9
   8-methyl-trans-dec-2-enoyl-ACP + H+ + NADH -> 8-methyl-decanoyl-ACP + NAD+  (cytosol)
   Genes: BB97_RS16320

73. 8-methyl-decanoyl-ACPmalonyl-[acyl-carrier-protein] C-acyltransferase (decarboxylating) (3OAS8M10), EC 2.3.1.41
   8-methyl-decanoyl-ACP + H+ + Malonyl-[acyl-carrier protein] -> 10-methyl-3-oxo-dodecanoyl-ACP + acyl carrier protein + CO2  (cytosol)
   Genes: BB97_RS18135 and (BB97_RS18115 or BB97_RS18910)

74. 10-methyl-3-oxo-dodecanoyl-ACPNADP+ oxidoreductase (3OAR10M12), EC 1.1.1.100
   10-methyl-3-oxo-dodecanoyl-ACP + H+ + NADPH <-> 10-methyl-3-hydroxy-dodecanoyl-ACP + NADP+  (cytosol)
   Genes: BB97_RS18125 or BB97_RS18930

75. 10-methyl-3-hydroxy-dodecanoyl-ACP hydro-lyase (3HAD10M12), EC 4.2.1.59
   10-methyl-3-hydroxy-dodecanoyl-ACP -> 10-methyl-trans-dodec-2-enoyl-ACP + H2O  (cytosol)

76. 10-methyl-trans-dodec-2-enoyl-ACPNAD+ oxidoreductase (A-specific) (EAR10M12x), EC 1.3.1.9
   10-methyl-trans-dodec-2-enoyl-ACP + H+ + NADH -> 10-methyl-dodecanoyl-ACP + NAD+  (cytosol)
   Genes: BB97_RS16320

77. 4-methyl-pentanoyl-ACPmalonyl-[acyl-carrier-protein] C-acyltransferase (decarboxylating) (3OAS4M5), EC 2.3.1.41
   4-methyl-pentanoyl-ACP + H+ + Malonyl-[acyl-carrier protein] -> 6-methyl-3-oxo-heptanoyl-ACP + acyl carrier protein + CO2  (cytosol)
   Genes: (BB97_RS18115 or BB97_RS18910) and BB97_RS18135

78. 6-methyl-3-oxo-heptanoyl-ACPNADP+ oxidoreductase (3OAR6M7), EC 1.1.1.100
   6-methyl-3-oxo-heptanoyl-ACP + H+ + NADPH <-> 6-methyl-3-hydroxy-heptanoyl-ACP + NADP+  (cytosol)
   Genes: BB97_RS18930 or BB97_RS18125

79. 3-oxoacyl-[acyl-carrier-protein] synthase (n-C6:0) (3OAS60), EC 2.3.1.41
   Butyryl-ACP (n-C4:0ACP) + H+ + Malonyl-[acyl-carrier protein] -> 3-Oxohexanoyl-[acyl-carrier protein] + acyl carrier protein + CO2  (cytosol)
   Genes: ((BB97_RS18910 or BB97_RS18115) and BB97_RS18135) or BB97_RS10345

80. 3-oxoacyl-[acyl-carrier-protein] reductase (n-C6:0) (3OAR60), EC 1.1.1.100
   3-Oxohexanoyl-[acyl-carrier protein] + H+ + NADPH <-> (R)-3-Hydroxyhexanoyl-[acyl-carrier protein] + NADP+  (cytosol)
   Genes: BB97_RS18125 or BB97_RS18930

81. 3-hydroxyacyl-[acyl-carrier-protein] dehydratase (n-C6:0) (3HAD60), EC 4.2.1.59
   (R)-3-Hydroxyhexanoyl-[acyl-carrier protein] -> H2O + trans-Hex-2-enoyl-[acyl-carrier protein]  (cytosol)

82. enoyl-[acyl-carrier-protein] reductase (NADH) (n-C6:0) (EAR60x), EC 1.3.1.9
   H+ + NADH + trans-Hex-2-enoyl-[acyl-carrier protein] -> Hexanoyl-ACP (n-C6:0ACP) + NAD+  (cytosol)
   Genes: BB97_RS16320

83. 3-oxoacyl-[acyl-carrier-protein] synthase (n-C8:0) (3OAS80), EC 2.3.1.41
   H+ + Hexanoyl-ACP (n-C6:0ACP) + Malonyl-[acyl-carrier protein] -> 3-Oxooctanoyl-[acyl-carrier protein] + acyl carrier protein + CO2  (cytosol)
   Genes: ((BB97_RS18910 or BB97_RS18115) and BB97_RS18135) or BB97_RS10345

84. 3-oxoacyl-[acyl-carrier-protein] reductase (n-C8:0) (3OAR80), EC 1.1.1.100
   3-Oxooctanoyl-[acyl-carrier protein] + H+ + NADPH <-> (R)-3-Hydroxyoctanoyl-[acyl-carrier protein] + NADP+  (cytosol)
   Genes: BB97_RS18930 or BB97_RS18125

85. 3-hydroxyacyl-[acyl-carrier-protein] dehydratase (n-C8:0) (3HAD80), EC 4.2.1.59
   (R)-3-Hydroxyoctanoyl-[acyl-carrier protein] -> H2O + trans-Oct-2-enoyl-[acyl-carrier protein]  (cytosol)

86. enoyl-[acyl-carrier-protein] reductase (NADH) (n-C8:0) (EAR80x), EC 1.3.1.9
   H+ + NADH + trans-Oct-2-enoyl-[acyl-carrier protein] -> NAD+ + Octanoyl-ACP (n-C8:0ACP)  (cytosol)
   Genes: BB97_RS16320

87. 6-methyl-heptanoyl-ACPmalonyl-[acyl-carrier-protein] C-acyltransferase (decarboxylating) (3OAS6M7), EC 2.3.1.41
   6-methyl-heptanoyl-ACP + H+ + Malonyl-[acyl-carrier protein] -> 8-methyl-3-oxo-nonanoyl-ACP + acyl carrier protein + CO2  (cytosol)
   Genes: (BB97_RS18910 or BB97_RS18115) and BB97_RS18135

88. 8-methyl-3-oxo-nonanoyl-ACPNADP+ oxidoreductase (3OAR8M9), EC 1.1.1.100
   8-methyl-3-oxo-nonanoyl-ACP + H+ + NADPH <-> 8-methyl-3-hydroxy-nonanoyl-ACP + NADP+  (cytosol)
   Genes: BB97_RS18930 or BB97_RS18125

89. 8-methyl-nonanoyl-ACPmalonyl-[acyl-carrier-protein] C-acyltransferase (decarboxylating) (3OAS8M9), EC 2.3.1.41
   8-methyl-nonanoyl-ACP + H+ + Malonyl-[acyl-carrier protein] -> 10-methyl-3-oxo-undecanoyl-ACP + acyl carrier protein + CO2  (cytosol)
   Genes: (BB97_RS18115 or BB97_RS18910) and BB97_RS18135

90. 10-methyl-3-oxo-undecanoyl-ACPNADP+ oxidoreductase (3OAR10M11), EC 1.1.1.100
   10-methyl-3-oxo-undecanoyl-ACP + H+ + NADPH <-> 10-methyl-3-hydroxy-undecanoyl-ACP + NADP+  (cytosol)
   Genes: BB97_RS18930 or BB97_RS18125

91. beta-ketoacyl-ACP synthase (KAS14), EC 2.3.1.41
   Acetyl-ACP + H+ + Malonyl-[acyl-carrier protein] -> acyl carrier protein + Acetoacetyl-ACP + CO2  (cytosol)
   Genes: (BB97_RS18135 and (BB97_RS18910 or BB97_RS18115)) or BB97_RS10345

92. 3-oxoacyl-[acyl-carrier-protein] reductase (n-C4:0) (3OAR40), EC 1.1.1.100
   Acetoacetyl-ACP + H+ + NADPH <-> (3R)-3-Hydroxyacyl-[acyl-carrier protein] + NADP+  (cytosol)
   Genes: BB97_RS18125 or BB97_RS18930

93. 3-hydroxyacyl-[acyl-carrier-protein] dehydratase (n-C4:0) (3HAD40), EC 4.2.1.59
   (3R)-3-Hydroxyacyl-[acyl-carrier protein] -> But-2-enoyl-[acyl-carrier protein] + H2O  (cytosol)

94. enoyl-[acyl-carrier-protein] reductase (NADH) (n-C4:0) (EAR40x), EC 1.3.1.9
   But-2-enoyl-[acyl-carrier protein] + H+ + NADH -> Butyryl-ACP (n-C4:0ACP) + NAD+  (cytosol)
   Genes: BB97_RS16320

95. 12-methyl-trans-tridec-2-enoyl-ACPNAD+ oxidoreductase (A-specific) (EAR12M13x), EC 1.3.1.9
   12-methyl-trans-tridec-2-enoyl-ACP + H+ + NADH -> 12-methyl-tridecanoyl-ACP + NAD+  (cytosol)
   Genes: BB97_RS16320

96. 14-methyl-trans-pentadec-2-enoyl-ACPNAD+ oxidoreductase (A-specific) (EAR14M15x), EC 1.3.1.9
   14-methyl-trans-pentadec-2-enoyl-ACP + H+ + NADH -> 14-methyl-pentadecanoyl-ACP + NAD+  (cytosol)
   Genes: BB97_RS16320

97. 4-methyl-trans-pent-2-enoyl-ACPNAD+ oxidoreductase (A-specific) (EAR4M5x), EC 1.3.1.9
   4-methyl-trans-pent-2-enoyl-ACP + H+ + NADH -> 4-methyl-pentanoyl-ACP + NAD+  (cytosol)
   Genes: BB97_RS16320

98. 6-methyl-trans-hept-2-enoyl-ACPNAD+ oxidoreductase (A-specific) (EAR6M7x), EC 1.3.1.9
   6-methyl-trans-hept-2-enoyl-ACP + H+ + NADH -> 6-methyl-heptanoyl-ACP + NAD+  (cytosol)
   Genes: BB97_RS16320

99. 8-methyl-trans-non-2-enoyl-ACPNAD+ oxidoreductase (A-specific) (EAR8M9x), EC 1.3.1.9
   8-methyl-trans-non-2-enoyl-ACP + H+ + NADH -> 8-methyl-nonanoyl-ACP + NAD+  (cytosol)
   Genes: BB97_RS16320

100. 3-hydroxyacyl-CoA dehydratase (3-hydroxyisobutyryl-CoA) (ECOAH12), EC 4.2.1.17
   2-Methylprop-2-enoyl-CoA + H2O -> (S)-3-Hydroxyisobutyryl-CoA  (cytosol)
   Genes: BB97_RS10260 or BB97_RS02435

101. 2-Methylprop-2-enoyl-CoA (2-Methylbut-2-enoyl-CoA) (ECOAH9), EC 4.2.1.17
   2-methylcrotonoyl-CoA(4-) + H2O <-> (2S,3S)-3-hydroxy-2-methylbutanoyl-CoA(4-)  (cytosol)
   Genes: BB97_RS02435 or BB97_RS10260

102. 3-hydroxyacyl-CoA dehydrogenase (2-Methylacetoacetyl-CoA) (HACD9), EC 1.1.1.35
   (2S,3S)-3-hydroxy-2-methylbutanoyl-CoA(4-) + NAD+ <-> 2-methylacetoacetyl-CoA(4-) + H+ + NADH  (cytosol)
   Genes: ((BB97_RS02435 or BB97_RS10260) and unknown gene) or (BB97_RS02435 or BB97_RS10260)

103. Fatty-Acid- Coenzyme A Ligase (Tetradecanoate) (FACOAL140i), EC 6.2.1.3
   ATP + CoA + tetradecanoate (n-C14:0) -> AMP + Diphosphate + Tetradecanoyl-CoA (n-C14:0CoA)  (cytosol)
   Genes: WP_000954308.1 or BB97_RS13805

104. C160 Fatty Acid Activation (FACOAL160i), EC 6.2.1.3
   ATP + CoA + Hexadecanoate (n-C16:0) -> AMP + Palmitoyl-CoA (n-C16:0CoA) + Diphosphate  (cytosol)
   Genes: WP_000954308.1 or BB97_RS13805

105. Fatty-Acid- Coenzyme A Ligase (Hexadecenoate) (FACOAL161)
   ATP + CoA + Hexadecenoate (n-C16:1) <-> AMP + Hexadecenoyl-CoA (n-C16:1CoA) + Diphosphate  (cytosol)
   Genes: WP_000954308.1 or BB97_RS13805

106. C180 Fatty Acid Activation (FACOAL180i), EC 6.2.1.3
   ATP + CoA + octadecanoate (n-C18:0) -> AMP + Diphosphate + Stearoyl-CoA (n-C18:0CoA)  (cytosol)
   Genes: WP_000954308.1 or BB97_RS13805

107. C181 Fatty Acid Activation (FACOAL181i), EC 6.2.1.3
   ATP + CoA + octadecenoate (n-C18:1) -> AMP + Octadecenoyl-CoA (n-C18:1CoA) + Diphosphate  (cytosol)
   Genes: BB97_RS13805 or WP_000954308.1

108. fatty-acid--CoA ligase (ANTEISO15) (FACOALAI15), EC 6.2.1.3
   ATP + CoA + Fatty acid (Anteiso-C15:0) <-> fa4coa,Anteiso-C15:0 CoA Anteisopentadecanoyl-CoA + AMP + Diphosphate  (cytosol)
   Genes: BB97_RS13805 or WP_000954308.1

109. fatty-acid--CoA ligase (ANTEISO17) (FACOALAI17), EC 6.2.1.3
   ATP + CoA + Fatty acid (Anteiso-C17:0) <-> fa12coa,Anteiso-C17:0 CoA Anteisoheptadecanoyl-CoA + AMP + Diphosphate  (cytosol)
   Genes: BB97_RS13805 or WP_000954308.1

110. fatty-acid--CoA ligase (ISO14) (FACOALI14), EC 6.2.1.3
   ATP + CoA + Fatty acid (Iso-C14:0) <-> AMP + fa1coa,Iso-C14:0 CoA Isotetradecanoyl-CoA + Diphosphate  (cytosol)
   Genes: WP_000954308.1 or BB97_RS13805

111. fatty-acid--CoA ligase (ISO15) (FACOALI15), EC 6.2.1.3
   ATP + CoA + Fatty acid (Iso-C15:0) <-> AMP + fa3coa,Iso-C15:0 CoA Isopentadecanoyl-CoA + Diphosphate  (cytosol)
   Genes: BB97_RS13805 or WP_000954308.1

112. fatty-acid--CoA ligase (ISO16) (FACOALI16), EC 6.2.1.3
   ATP + CoA + Fatty acid (iso-C16:0) <-> AMP + fa6coa,Iso-C16:0 CoA Isohexadecanoyl-CoA + Diphosphate  (cytosol)
   Genes: BB97_RS13805 or WP_000954308.1

113. fatty-acid--CoA ligase (ISO17) (FACOALI17), EC 6.2.1.3
   ATP + CoA + Fatty acid (Iso-C17:0) <-> AMP + fa11coa, Iso-C17:0 CoA Isoheptadecanoyl-CoA + Diphosphate  (cytosol)
   Genes: WP_000954308.1 or BB97_RS13805

114. 3-hydroxyacyl-CoA dehydrogenase (acetoacetyl-CoA) (HACD1), EC 1.1.1.35
   Acetoacetyl-CoA + H+ + NADH <-> (S)-3-hydroxybutanoyl-CoA(4-) + NAD+  (cytosol)
   Genes: (unknown gene and (BB97_RS02435 or BB97_RS10260)) or (BB97_RS10260 or BB97_RS02435)

115. 3-hydroxyacyl-CoA dehydratase (3-hydroxybutanoyl-CoA) (ECOAH1), EC 4.2.1.17
   (S)-3-hydroxybutanoyl-CoA(4-) <-> crotonoyl-CoA(4-) + H2O  (cytosol)
   Genes: BB97_RS02435 or BB97_RS10260

116. 3-hydroxyacyl-CoA dehydrogenase (3-oxohexanoyl-CoA) (HACD2), EC 1.1.1.35
   3-Oxohexanoyl-CoA + H+ + NADH <-> (S)-3-Hydroxyhexanoyl-CoA + NAD+  (cytosol)
   Genes: (unknown gene and (BB97_RS10260 or BB97_RS02435)) or (BB97_RS02435 or BB97_RS10260)

117. 3-hydroxyacyl-CoA dehydrogenase (3-oxooctanoyl-CoA) (HACD3), EC 1.1.1.35
   3-Oxooctanoyl-CoA + H+ + NADH <-> (S)-3-Hydroxyoctanoyl-CoA + NAD+  (cytosol)
   Genes: ((BB97_RS10260 or BB97_RS02435) and unknown gene) or (BB97_RS10260 or BB97_RS02435)

118. 3-hydroxyacyl-CoA dehydratase (3-hydroxyoctanoyl-CoA) (ECOAH3), EC 4.2.1.17
   (S)-3-Hydroxyoctanoyl-CoA <-> H2O + trans-Oct-2-enoyl-CoA  (cytosol)
   Genes: BB97_RS02435 or BB97_RS10260

119. 3-hydroxyacyl-CoA dehydrogenase (3-oxodecanoyl-CoA) (HACD4), EC 1.1.1.35
   3-Oxodecanoyl-CoA + H+ + NADH <-> (S)-3-Hydroxydecanoyl-CoA + NAD+  (cytosol)
   Genes: ((BB97_RS10260 or BB97_RS02435) and unknown gene) or (BB97_RS02435 or BB97_RS10260)

120. 3-hydroxyacyl-CoA dehydratase (3-hydroxydecanoyl-CoA) (ECOAH4), EC 4.2.1.17
   (S)-3-Hydroxydecanoyl-CoA <-> trans-Dec-2-enoyl-CoA + H2O  (cytosol)
   Genes: BB97_RS02435 or BB97_RS10260

121. 3-hydroxyacyl-CoA dehydrogenase (3-oxododecanoyl-CoA) (HACD5), EC 1.1.1.35
   3-Oxododecanoyl-CoA + H+ + NADH <-> (S)-3-Hydroxydodecanoyl-CoA + NAD+  (cytosol)
   Genes: (unknown gene and (BB97_RS10260 or BB97_RS02435)) or (BB97_RS10260 or BB97_RS02435)

122. 3-hydroxyacyl-CoA dehydratase (3-hydroxydodecanoyl-CoA) (ECOAH5), EC 4.2.1.17
   (S)-3-Hydroxydodecanoyl-CoA <-> trans-Dodec-2-enoyl-CoA + H2O  (cytosol)
   Genes: BB97_RS10260 or BB97_RS02435

123. 3-hydroxyacyl-CoA dehydrogenase (3-oxotetradecanoyl-CoA) (HACD6), EC 1.1.1.35
   3-Oxotetradecanoyl-CoA + H+ + NADH <-> (S)-3-Hydroxytetradecanoyl-CoA + NAD+  (cytosol)
   Genes: ((BB97_RS02435 or BB97_RS10260) and unknown gene) or (BB97_RS10260 or BB97_RS02435)

124. 3-hydroxyacyl-CoA dehydratase (3-hydroxytetradecanoyl-CoA) (ECOAH6), EC 4.2.1.17
   (S)-3-Hydroxytetradecanoyl-CoA <-> H2O + trans-Tetradec-2-enoyl-CoA  (cytosol)
   Genes: BB97_RS02435 or BB97_RS10260

125. 3-hydroxyacyl-CoA dehydrogenase (3-oxohexadecanoyl-CoA) (HACD7), EC 1.1.1.35
   3-oxopalmitoyl-CoA(4-) + H+ + NADH <-> (S)-3-Hydroxyhexadecanoyl-CoA + NAD+  (cytosol)
   Genes: ((BB97_RS10260 or BB97_RS02435) and unknown gene) or (BB97_RS02435 or BB97_RS10260)

126. 3-hydroxyacyl-CoA dehydratase (3-hydroxyhexadecanoyl-CoA) (ECOAH7), EC 4.2.1.17
   (S)-3-Hydroxyhexadecanoyl-CoA <-> H2O + trans-Hexadec-2-enoyl-CoA  (cytosol)
   Genes: BB97_RS02435 or BB97_RS10260

127. 3-hydroxyadipyl-CoA dehydrogenase (NADH) (HADPCOADH3), EC 1.1.1.35
   (3S)-3-Hydroxyadipyl-CoA + NAD+ -> H+ + NADH + 3-Oxoadipyl-CoA  (cytosol)
   Genes: (unknown gene and (BB97_RS10260 or BB97_RS02435)) or (BB97_RS10260 or BB97_RS02435)

128. Palmitoyl Coenzyme A Hydrolase (RE0578C)
   docosanoylcoa + H2O <-> CoA + Behenic acid + H+  (cytosol)
   Genes: BB97_RS22850 or BB97_RS11150

129. Palmitoyl Coenzyme A Hydrolase (RE0579C), EC 3.1.2.2
   H2O + tetracosanoyl-CoA (n-C24:0CoA) <-> CoA + H+ + lignocerate  (cytosol)
   Genes: BB97_RS22850 or BB97_RS11150

130. RE3237 (RE3237C)
   H2O + nervonyl coenzyme A <-> CoA + H+ + nervonate  (cytosol)
   Genes: BB97_RS22850 or BB97_RS11150

131. RE3238 (RE3238C)
   11-cis-eicosenoyl-CoA + H2O <-> Eicosenoic acid + CoA + H+  (cytosol)
   Genes: BB97_RS22850 or BB97_RS11150

132. RE3239 (RE3239C)
   cis-13-docosenoyl-CoA + H2O <-> CoA + docosenoic acid (C22:1) + H+  (cytosol)
   Genes: BB97_RS11150 or BB97_RS22850